One subsystem of Lactobacillus rhamnosus strain Lrh9 (Tjmoutinho/Lactobacillus), a genome-scale metabolic model of Lacticaseibacillus rhamnosus: 8 reactions and 6 genes.
The model file names no subsystems; reactions are grouped by the subsystem or pathway that their identifiers have in BiGG, VMH, KEGG or MetaCyc, so a group may be only a fragment of its pathway.

1. Acetyl-L,L-diaminopimelate aminotransferase, EC 2.6.1.-
   2-Oxoglutarate + N-acetyl-LL-2,6-diaminopimelate <-> L-Glutamate + L-2-Acetamido-6-oxopimelate  (cytosol)
   Genes: 47715_._150_._peg_._2651 or 47715_._150_._peg_._2981

2. Acetyl-CoA:L-2,3,4,5-tetrahydrodipicolinate N2-acetyltransferase, EC 2.3.1.89
   H2O + Acetyl-CoA + tetrahydrodipicolinate <-> CoA + L-2-Acetamido-6-oxopimelate  (cytosol)
   Genes: 47715_._150_._peg_._430

3. N6-Acetyl-LL-2,6-diaminoheptanedioate amidohydrolase, EC 3.5.1.47
   H2O + N-acetyl-LL-2,6-diaminopimelate <-> Acetate + LL-2,6-Diaminopimelate  (cytosol)
   Genes: 47715_._150_._peg_._429

4. LL-2,6-Diaminoheptanedioate 2-epimerase, EC 5.1.1.7
   LL-2,6-Diaminopimelate <-> meso-2,6-Diaminopimelate  (cytosol)
   Genes: 47715_._150_._peg_._434

5. meso-2,6-diaminoheptanedioate carboxy-lyase (L-lysine-forming), EC 4.1.1.20
   H+ + meso-2,6-Diaminopimelate <-> CO2 + L-Lysine  (cytosol)
   Genes: 47715_._150_._peg_._431

6. UDP-N-acetylmuramoyl-L-alanyl-D-glutamate:(L)-meso-2,6-diaminoheptanedioate gamma-ligase (ADP-forming), EC 6.3.2.13
   ATP + meso-2,6-Diaminopimelate + UDP-N-acetylmuramoyl-L-alanyl-D-glutamate -> ADP + Phosphate + H+ + UDP-N-acetylmuramoyl-L-alanyl-D-gamma-glutamyl-meso-2-6-diaminopimelate  (cytosol)

7. UDP-N-acetylmuramoyl-L-alanyl-D-glutamyl-meso-2,6-diaminoheptanedioate:D-alanyl-D-alanine ligase(ADP-forming), EC 6.3.2.10, 6.3.2.15
   ATP + Ala-Ala + UDP-N-acetylmuramoyl-L-alanyl-D-gamma-glutamyl-meso-2-6-diaminopimelate -> ADP + Phosphate + H+ + UDP-N-acetylmuramoyl-L-alanyl-D-glutamyl-6-carboxy-L-lysyl-D-alanyl- D-alanine  (cytosol)

8. rxn03012, EC 3.5.99.-
   L-2-Amino-6-oxopimelate -> H2O + H+ + tetrahydrodipicolinate  (cytosol)

Subsystem: Lysine biosynthesis